glucosinolate biosynthesis from trihomomethionine in an organism or community that the file does not name
Subsystem of Generated from BioCyc Pathway/Genome Database (bernardnguyen/RetSynth), a genome-scale metabolic model of an organism or community that the file does not name. It holds 21 reactions and 10 genes.

- 2-oxo-7-methylthioheptanoate + L-arginine <-> trihomomethionine + 5-guanidino-2-oxo-pentanoate in the CCO-CYTOSOL. RXNQT-4346-CPDQT-28/ARG//CPDQT-404/CPD-824.32. (EC 2.6.1.-), no gene assigned.
- trihomomethionine + 2 oxygen + 2 NADPH + 2 H+ -> 3 H2O + CO2 + 2 NADP+ + 6-methylthiohexanaldoxime in the CCO-CYTOSOL. trihomomethionine,NADPH:oxygen oxidoreductase (N-hydroxylating,decarboxylating) (EC 1.14.13.-), encoded by AT1G16410.
- 6-methylthiohexanaldoxime + NADP+ -> 6-methylthiohexanonitrile oxide + NADPH + H+ in the CCO-CYTOSOL. RXN-11416, encoded by AT4G13770.
- 6-methylthiohexanonitrile oxide + glutathione -> 6-methylthiohexylhydroximoyl-glutathione in the CCO-CYTOSOL. RXN-11424, no gene assigned.
- 6-methylthiohexylhydroximoyl-glutathione + H2O -> 6-methylthiohexylhydroximoyl-cysteinylglycine + L-glutamate in the CCO-CYTOSOL. RXN-11432, no gene assigned.
- 6-methylthiohexylhydroximoyl-cysteinylglycine + H2O -> 6-methylthiohexylhydroximate + L-seryl-glycine in the CCO-CYTOSOL. RXN-11440, encoded by AT2G20610.
- UDP-alpha-D-glucose + 6-methylthiohexylhydroximate -> H+ + 5-methylthiopentyldesulfoglucosinolate + UDP in the CCO-CYTOSOL. RXNQT-4325 (EC 2.4.1.195), encoded by AT1G24100.
- 5-methylthiopentyldesulfoglucosinolate + 3'-phosphoadenylyl-sulfate -> adenosine 3',5'-bisphosphate + H+ + 5-methylthiopentylglucosinolate in the CCO-CYTOSOL. RXNQT-4330 (EC 2.8.2.-), encoded by (AT1G74090) or (AT1G18590) or (AT1G74100).
- 5-methylthiopentylglucosinolate + oxygen + a reduced electron acceptor -> 5-methylsulfinylpentyl glucosinolate + H2O + an oxidized electron acceptor in the CCO-CYTOSOL. RXNQT-4335 (EC 1.14.99.-), encoded by (AT1G62560) or (AT1G62540) or (AT1G65860).
- 2-oxo-7-methylthioheptanoate + L-glutamate <-> trihomomethionine + 2-oxoglutarate in the CCO-CYTOSOL. RXNQT-4346-CPDQT-28/GLT//CPDQT-404/2-KETOGLUTARATE.40. (EC 2.6.1.-), no gene assigned.
- trihomomethionine + oxygen + NADPH -> N-hydroxytrihomomethionine + H2O + NADP+ in the CCO-CYTOSOL. RXN-13021 (EC 1.14.13.-), encoded by AT1G16410.
- N-hydroxytrihomomethionine + oxygen + NADPH + H+ -> N, N-dihydroxytrihomomethionine + H2O + NADP+ in the CCO-CYTOSOL. RXN-13022 (EC 1.14.13.-), encoded by AT1G16410.
- N, N-dihydroxytrihomomethionine + H+ <-> 6-methylthiohexanaldoxime + H2O + CO2 in the CCO-CYTOSOL. RXN-13023 (EC 1.14.13.-), encoded by AT1G16410.
- 2-oxo-7-methylthioheptanoate + L-asparagine <-> trihomomethionine + 2-oxosuccinamate in the CCO-CYTOSOL. RXNQT-4346-CPDQT-28/ASN//CPDQT-404/2-OXOSUCCINAMATE.41. (EC 2.6.1.-), no gene assigned.
- 2-oxo-7-methylthioheptanoate + L-glutamine <-> trihomomethionine + 2-oxoglutaramate in the CCO-CYTOSOL. RXNQT-4346-CPDQT-28/GLN//CPDQT-404/2-KETO-GLUTARAMATE.43. (EC 2.6.1.-), no gene assigned.
- 2-oxo-7-methylthioheptanoate + glycine <-> trihomomethionine + glyoxylate in the CCO-CYTOSOL. RXNQT-4346-CPDQT-28/GLY//CPDQT-404/GLYOX.30. (EC 2.6.1.-), no gene assigned.
- 2-oxo-7-methylthioheptanoate + L-alanine <-> trihomomethionine + pyruvate in the CCO-CYTOSOL. RXNQT-4346-CPDQT-28/L-ALPHA-ALANINE//CPDQT-404/PYRUVATE.45. (EC 2.6.1.-), no gene assigned.
- 2-oxo-7-methylthioheptanoate + L-lysine <-> trihomomethionine + 2-keto-6-aminocaproate in the CCO-CYTOSOL. RXNQT-4346-CPDQT-28/LYS//CPDQT-404/2-KETO-6-AMINO-CAPROATE.48. (EC 2.6.1.-), no gene assigned.
- 2-oxo-7-methylthioheptanoate + L-methionine <-> trihomomethionine + 2-oxo-4-methylthiobutanoate in the CCO-CYTOSOL. RXNQT-4346-CPDQT-28/MET//CPDQT-404/CPD-479.32. (EC 2.6.1.-), no gene assigned.
- 2-oxo-7-methylthioheptanoate + L-phenylalanine <-> trihomomethionine + 2-oxo-3-phenylpropanoate in the CCO-CYTOSOL. RXNQT-4346-CPDQT-28/PHE//CPDQT-404/PHENYL-PYRUVATE.40. (EC 2.6.1.-), no gene assigned.
- 2-oxo-7-methylthioheptanoate + L-tyrosine <-> trihomomethionine + 4-hydroxyphenylpyruvate in the CCO-CYTOSOL. RXNQT-4346-CPDQT-28/TYR//CPDQT-404/P-HYDROXY-PHENYLPYRUVATE.49. (EC 2.6.1.-), no gene assigned.

Genes: AT4G13770, AT1G16410, AT1G62560, AT1G62540, AT1G65860, AT1G24100, AT2G20610, AT1G74090, AT1G18590, AT1G74100